Shigella_3 (cgj-tang/MAMBO_MCMC_run): Valine, leucine and isoleucine degradation
Organism: Shigella sonnei Ss046
9 reactions and 7 genes.
The model file names no subsystems; reactions are grouped by the subsystem or pathway that their identifiers have in BiGG, VMH, KEGG or MetaCyc, so a group may be only a fragment of its pathway.

1. (2S,3S)-3-hydroxy-2-methylbutanoyl-CoA:NAD+ oxidoreductase, EC 1.1.1.178, 1.1.1.35
   NAD + 2-methyl-3-hydroxy-butyryl-CoA <=> NADH + H+ + 2-Methylacetoacetyl-CoA  (cytosol_0)
   Genes: (((fig|300269.12.peg.2880) or (fig|300269.12.peg.4772)) and unknown gene) or ((fig|300269.12.peg.4772) or (fig|300269.12.peg.2880))

2. acetyl CoA propanoyl CoA 2 C acetyltransferase, EC 2.3.1.16, 2.3.1.9
   Acetyl-CoA + Propionyl-CoA <=> CoA + 2-Methylacetoacetyl-CoA  (cytosol_0)
   Genes: (fig|300269.12.peg.4771) or (fig|300269.12.peg.2881)

3. L-Isoleucine:2-oxoglutarate aminotransferase, EC 2.6.1.42
   2-Oxoglutarate + L-Isoleucine <=> L-Glutamate + 3MOP  (cytosol_0)
   Genes: fig|300269.12.peg.4685

4. L-Valine:2-oxoglutarate aminotransferase, EC 2.6.1.42, 2.6.1.6
   2-Oxoglutarate + L-Valine <=> L-Glutamate + 3-Methyl-2-oxobutanoate  (cytosol_0)
   Genes: fig|300269.12.peg.4685

5. L-Leucine:2-oxoglutarate aminotransferase, EC 2.6.1.42, 2.6.1.6, 2.6.1.67
   2-Oxoglutarate + L-Leucine <=> L-Glutamate + 4MOP  (cytosol_0)
   Genes: fig|300269.12.peg.4685

6. (S)-3-Hydroxyisobutyryl-CoA hydro-lyase, EC 4.2.1.17
   H2O + Methacrylyl-CoA <=> (S)-3-Hydroxyisobutyryl-CoA  (cytosol_0)
   Genes: (fig|300269.12.peg.4772) or (fig|300269.12.peg.2880)

7. (2S,3S)-3-Hydroxy-2-methylbutanoyl-CoA hydro-liase, EC 4.2.1.17
   2-methyl-3-hydroxy-butyryl-CoA <=> H2O + Tiglyl-CoA  (cytosol_0)
   Genes: (fig|300269.12.peg.4772) or (fig|300269.12.peg.2880)

8. Methylmalonyl CoA CoA carbonylmutase, EC 5.4.99.2
   L-methylmalonyl-CoA <=> Succinyl-CoA  (cytosol_0)
   Genes: fig|300269.12.peg.3651

9. (2S)-alpha-Leucine 2,3-aminomutase, EC 5.4.3.7
   L-Leucine <=> L-beta-Leucine  (cytosol_0)
   Genes: fig|300269.12.peg.2796